Selenoamino acid metabolism in Salmonella enterica subsp enterica serovar Agona str 73 H 09
Subsystem of AGORA2 Salmonella enterica subsp enterica serovar Agona str 73 H 09, a genome-scale metabolic model of Salmonella enterica subsp enterica serovar Agona str 73 H 09, version 2.01. It holds 3 reactions and 4 genes.

reaction | equation | compartment | EC | gene rule | PMID
Se-Adenosylselenohomocysteine Hydrolase | Water + Se-Adenosylselenohomocysteine => Adenosine + Selenohomocysteine | cytosol | 3.3.1.1 | WP_001007164.1 | -
Selenophosphate Synthase | ATP + Water + Selenide => AMP + hydrogenphosphate + Selenophosphate | cytosol | 2.7.9.3 | SA73_RS21795 or WP_000434528.1 | -
selenocysteine synthase | Selenophosphate + L-Seryl-tRNA(Sec) => proton + hydrogenphosphate + L-Selenocysteinyl-tRNA(Sec) | cytosol | 2.9.1.1 | WP_000933983.1 | -

Genes: WP_001007164.1, WP_000933983.1, SA73_RS21795, WP_000434528.1